Flavonoid, isoflavonoid, and polyphenol metabolism in Escherichia coli FRIK1999
Subsystem of AGORA2 Escherichia coli FRIK1999, a genome-scale metabolic model of Escherichia coli FRIK1999, version 2.01. It holds 24 reactions and 21 genes.

- S-Adenosyl-L-methionine + zymosterol ⇌ S-Adenosyl-L-homocysteine + Fecosterol + H+ in the cytosol. S-Adenosyl-L-methionine:zymosterol C-methyltransferase, encoded by BF05_RS07860 or WP_000816232.1.
- S-Adenosyl-L-methionine + Cycloartenol ⇌ 24-Methylenecycloartanol + S-Adenosyl-L-homocysteine + H+ in the cytosol. S-Adenosyl-L-methionine: Cycloartenol Methyltransferase, encoded by BF05_RS07860 or WP_000816232.1.
- Protein N6,N6-dimethyl-L-lysine + S-Adenosyl-L-methionine ⇌ Protein N6,N6,N6-trimethyl-L-lysine + S-Adenosyl-L-homocysteine in the cytosol. S-Adenosyl-L-methionine:cytochrome-c-L-lysine N6-methyltransferase, encoded by BF05_RS10555.
- S-Adenosyl-L-methionine + Calmodulin L-lysine ⇌ S-Adenosyl-L-homocysteine + Calmodulin N6-methyl-L-lysine + H+ in the cytosol. S-Adenosyl-L-methionine:calmodulin-L-lysine N6-methyltransferase, encoded by BF05_RS10555.
- 16-Methoxy-2,3-dihydro-3-hydroxytabersonine + S-Adenosyl-L-methionine ⇌ S-Adenosyl-L-homocysteine + Deacetoxyvindoline + H+ in the cytosol. S-adenosyl-L-methionine:16-methoxy-2,3-dihydro-3-hydroxytabersonine N-methyltransferase, encoded by BF05_RS24160 or WP_000805473.1.
- S-Adenosyl-L-methionine + Apigenin ⇌ Acacetin + S-Adenosyl-L-homocysteine + H+ in the cytosol. S-Adenosyl-L-methionine:5,7,4-trihydroxyflavone 4-O-methyltransferase, encoded by WP_000098902.1 or BF05_RS14170.
- Caffeoyl-CoA + Pelargonidin 3,5-di-beta-D-glucoside ⇌ CoA + H+ + Pelargonidin 3-glucoside 5-caffeoylglucoside in the cytosol. hydroxycinnamoyl-CoA:anthocyanidin 3,5-diglucoside 5-O-glucoside-6-O-hydroxycinnamoyltransferase, encoded by BF05_RS03210.
- Caffeoyl-CoA + Delphinidin 3,5-diglucoside ⇌ CoA + Delphinidin 3-glucoside 5-caffoyl-glucoside + H+ in the cytosol. hydroxycinnamoyl-CoA:anthocyanidin 3,5-diglucoside 5-O-glucoside-6-O-hydroxycinnamoyltransferase, encoded by BF05_RS03210.
- 4-coumaroyl-CoA(4-) + Pelargonidin 3,5-di-beta-D-glucoside ⇌ Pelargonidin 3-O-beta-D-glucoside 5-O-(6-coumaroyl-beta-D-glucoside) + CoA in the cytosol. hydroxycinnamoyl-CoA:anthocyanidin 3,5-diglucoside 5-O-glucoside-6-O-hydroxycinnamoyltransferase, encoded by BF05_RS03210.
- 4-coumaroyl-CoA(4-) + Delphinidin 3,5-diglucoside ⇌ Delphinidin 3-O-beta-D-glucoside 5-O-(6-coumaroyl-beta-D-glucoside) + CoA in the cytosol. hydroxycinnamoyl-CoA:anthocyanidin 3,5-diglucoside 5-O-glucoside-6-O-hydroxycinnamoyltransferase, encoded by BF05_RS03210.
- Caffeoyl-CoA + Cyanin ⇌ Cyanidin 3-glucoside 5-caffeoylglucoside + CoA + H+ in the cytosol. hydroxycinnamoyl-CoA:anthocyanidin 3,5-diglucoside 5-O-glucoside-6-O-hydroxycinnamoyltransferase, encoded by BF05_RS03210.
- 4-coumaroyl-CoA(4-) + Cyanin ⇌ Cyanidin 3-O-beta-D-glucoside 5-O-(6-coumaroyl-beta-D-glucoside) + CoA in the cytosol. hydroxycinnamoyl-CoA:anthocyanidin 3,5-diglucoside 5-O-glucoside-6-O-hydroxycinnamoyltransferase, encoded by BF05_RS03210.
- Kievitone hydrate ⇌ H2O + Kievitone in the cytosol. Kievitone-hydrate hydro-lyase, encoded by BF05_RS16095.
- 4-Methylumbelliferyl acetate + H2O ⇌ Acetate + H+ + Hymecromone in the cytosol. 4-Methylumbelliferyl-acetate acylhydrolase, encoded by BF05_RS21885 or WP_000801803.1.
- anthranilate + Malonyl-CoA ⇌ CoA + N-Malonylanthranilate in the cytosol. Malonyl-CoA:anthranilate N-malonyltransferase, encoded by BF05_RS24015 or WP_001186649.1.
- NAD+ + (R)-Mandelate ⇌ Benzoylformate + H+ + NADH in the cytosol. (R)-mandelate:NAD+ 2-oxidoreductase, encoded by WP_000799956.1 or BF05_RS05020.
- H+ + Orsellinate ⇌ CO2 + Orcinol in the cytosol. Orsellinate carboxy-lyase, encoded by WP_000863205.1.
- O2 + Quercetin ⇌ 2-Protocatechoylphloroglucinolcarboxylate + carbon monoxide in the cytosol. quercetin:oxygen 2,3-oxidoreductase (decyclizing), encoded by WP_000639806.1.
- H2O + NAD+ + (R)-(+)-Citronellal ⇌ Citronellate + 2 H+ + NADH in the cytosol. (R)-(+)-Citronellal:NAD+ Oxidoreductase, encoded by WP_000799956.1 or BF05_RS05020.
- H2O + NAD+ + (S)-3,7-Dimethyloct-6-enal ⇌ Citronellate + 2 H+ + NADH in the cytosol. (S)-(-)-Citronellal:NAD+ Oxidoreductase, encoded by BF05_RS05020 or WP_000799956.1.
- NADP+ + Thiomorpholine 3-carboxylate ⇌ 3,4-Dehydrothiomorpholine-3-carboxylate + H+ + NADPH in the cytosol. thiomorpholine-3-carboxylate:NADP+ 5,6-oxidoreductase, encoded by BF05_RS19445 or WP_001028095.1.
- NAD+ + Thiomorpholine 3-carboxylate ⇌ 3,4-Dehydrothiomorpholine-3-carboxylate + H+ + NADH in the cytosol. thiomorpholine-3-carboxylate:NAD+ 5,6-oxidoreductase, encoded by WP_001028095.1 or BF05_RS19445.
- Violaxanthin ⇌ Neoxanthin in the cytosol. violaxanthin-neoxanthin isomerase (epoxide-opening), encoded by BF05_RS24835 or BF05_RS20600.
- 9-cis-Neoxanthin ⇌ 9-cis-Violaxanthin in the cytosol. violaxanthin-neoxanthin isomerase (epoxide-opening), encoded by BF05_RS20600 or BF05_RS24835.